Aminobenzoate degradation in Lactiplantibacillus plantarum
Subsystem of Lactobacillus plantarum strain DF (Tjmoutinho/Lactobacillus), a genome-scale metabolic model of Lactiplantibacillus plantarum. It holds 3 reactions and 2 genes.
The model file names no subsystems; reactions are grouped by the subsystem or pathway that their identifiers have in BiGG, VMH, KEGG or MetaCyc, so a group may be only a fragment of its pathway.

1. Acylamide aminohydrolase (rxn03869_c), EC 3.5.1.4
   H2O + Benzamide → NH3 + Benzoate  (cytosol)
   Genes: 1590_._288_._peg_._697

2. rxn03721 (rxn03721_c), EC 3.1.8.1
   H2O + DNTP ⇌ H+ + PNP + DETP  (cytosol)
   Genes: 1590_._288_._peg_._449

3. rxn03837 (rxn03837_c), EC 3.1.8.1
   H2O + Paraoxon ⇌ H+ + PNP + Diethylphosphoric acid  (cytosol)
   Genes: 1590_._288_._peg_._449